One subsystem of AGORA2 Bacillus cereus HuB4 4, a genome-scale metabolic model of Bacillus cereus HuB4 4, version 2.01: 17 reactions and 36 genes.

1. 3-aminobutyryl-CoA ammonia-lyase, EC 4.3.1.14
   L-3-Aminobutyryl-CoA + H+ → crotonoyl-CoA(4-) + Ammonium  (cytosol)
   Genes: WP_000658546.1

2. Lysine biosynthesis AAA pathway 2/AcetylCoA to Lysine
   N2-Acetyl-L-aminoadipyl-delta-phosphate + NADPH → N2-Acetyl-L-aminoadipate semialdehyde + NADP+ + phosphate  (cytosol)
   Genes: IGM_RS13610 or IGM_RS20765 or WP_000591707.1 or WP_000414849.1

3. N2-(D-1-carboxylethyl)-L-lysine:NADP+ oxidoreductase (L-lysine-forming)
   H2O + Lysopine + NADP+ ⇌ H+ + L-lysine + NADPH + Pyruvate  (cytosol)
   Genes: IGM_RS00595 or IGM_RS17350 or WP_000956241.1 or IGM_RS22750 or WP_001041290.1 or WP_000360720.1 or IGM_RS16650 or WP_000027254.1

4. Lysine 2,3-aminomutase (EC 5.4.3.2)
   L-lysine ⇌ (3S)-3,6-Diaminohexanoate  (cytosol)
   Genes: IGM_RS13065 or WP_000902145.1

5. lysine decarboxylase, EC 4.1.1.18
   H+ + L-lysine → 1,5-Diaminopentane + CO2  (cytosol)
   Genes: WP_000084903.1 or WP_001073007.1 or IGM_RS21865

6. L-lysine:oxygen 6-oxidoreductase (deaminating)
   H2O + L-lysine + O2 → L-allysine + Hydrogen peroxide + Ammonium  (cytosol)
   Genes: IGM_RS15945

7. N6-(L-1,3-Dicarboxypropyl)-L-lysine:NAD+ oxidoreductase
   H2O + NAD+ + L-saccharopinate(1-) ⇌ L-allysine + L-glutamate + H+ + NADH  (cytosol)
   Genes: WP_000862157.1

8. L,L-diaminopimelate aminotransferase (irreversible)
   L-glutamate + H2O + H+ + 2,3,4,5-Tetrahydrodipicolinate → LL-2,6-Diaminoheptanedioate + 2-Oxoglutarate  (cytosol)
   Genes: 1053211.3.4467.peg

9. diaminopimelate epimerase, EC 5.1.1.7
   LL-2,6-Diaminoheptanedioate ⇌ meso-2,6-Diaminoheptanedioate  (cytosol)
   Genes: WP_000361285.1 or WP_000077408.1 or IGM_RS27070

10. diaminopimelate decarboxylase, EC 4.1.1.20
   meso-2,6-Diaminoheptanedioate + H+ → CO2 + L-lysine  (cytosol)
   Genes: 1053211.3.2683_22.peg or 1053211.3.3037_21.peg or 1053211.3.3441_21.peg

11. Acetyl-L,L-diaminopimelate aminotransferase, EC 2.6.1.-
   2-Oxoglutarate + N6-Acetyl-LL-2,6-diaminoheptanedioate ⇌ N Acetyl L 2 amino 6 oxopimelate + L-glutamate  (cytosol)
   Genes: 1053211.3.4466.peg

12. 4-hydroxy-tetrahydrodipicolinate synthase
   L-Aspartate 4-semialdehyde + Pyruvate ⇌ 4-hydroxy-tetrahydrodipicolinate + H2O + H+  (cytosol)
   Genes: 1053211.3.4223.peg

13. 4-hydroxy-tetrahydrodipicolinate reductase
   4-hydroxy-tetrahydrodipicolinate + H+ + NADH ⇌ H2O + NAD+ + 2,3,4,5-Tetrahydrodipicolinate  (cytosol)
   Genes: 1053211.3.1598.peg

14. D-2,6-Diaminohexanoic acid 5,6-aminomutase
   D-lysine ⇌ 2,5-Diaminohexanoate  (cytosol)
   Genes: WP_000673242.1 or WP_000712938.1

15. N-acetyl-L,L-diaminopimelate deacetylase irreversible
   H2O + N6-Acetyl-LL-2,6-diaminoheptanedioate → LL-2,6-Diaminoheptanedioate + Acetate  (cytosol)
   Genes: 1053211.3.5488_17.peg

16. D-Lysine:2-oxocarboxylate aminotransferase
   2-Oxocarboxylate + D-lysine ⇌ 6-amino-2-oxohexanoic acid + D-Amino acid + H+  (cytosol)
   Genes: WP_000648395.1 or WP_000312919.1

17. rxn01421
   2-oxoadipate(2-) + NAD+ + Ammonium ⇌ 2-aminomuconate(2-) + H2O + H+ + NADH  (cytosol)
   Genes: WP_000259555.1

Subsystem: Lysine metabolism